SRR9206479.asm1 (Gibbons-Lab/2021_microbiome_course_data): Fatty acid activation
Organism: an organism or community that the file does not name
5 reactions and 5 genes.
The model file names no subsystems; reactions are grouped by the subsystem or pathway that their identifiers have in BiGG, VMH, KEGG or MetaCyc, so a group may be only a fragment of its pathway.

1. Fatty acid  CoA ligase  hexadecanoate, EC 6.2.1.3
   ATP + Coenzyme A + Hexadecanoate (n-C16:0) => AMP + Palmitoyl-CoA (n-C16:0CoA) + Diphosphate  (cytosol)
   Genes: k141_28_28 or k141_31_73 or k141_3_139 or k141_45_121 or k141_67_32

2. Fatty acid  CoA ligase  hexadecenoate
   ATP + Coenzyme A + Hexadecenoate (n-C16:1) => AMP + Hexadecenoyl-CoA (n-C16:1CoA) + Diphosphate  (cytosol)
   Genes: k141_28_28 or k141_31_73 or k141_3_139 or k141_45_121 or k141_67_32

3. Fatty acid  CoA ligase  octadecanoate, EC 6.2.1.3
   ATP + Coenzyme A + Octadecanoate (n-C18:0) => AMP + Diphosphate + Stearoyl-CoA (n-C18:0CoA)  (cytosol)
   Genes: k141_28_28 or k141_31_73 or k141_45_121 or k141_67_32

4. Fatty acid  CoA ligase  octadecenoate
   ATP + Coenzyme A + Octadecenoate (n-C18:1) => AMP + Octadecenoyl-CoA (n-C18:1CoA) + Diphosphate  (cytosol)
   Genes: k141_28_28 or k141_31_73 or k141_3_139 or k141_45_121 or k141_67_32

5. Fatty-acid--CoA ligase (octanoate), EC 6.2.1.3
   ATP + Coenzyme A + Octanoate (n-C8:0) => AMP + Octanoyl-CoA (n-C8:0CoA) + Diphosphate  (cytosol)
   Genes: k141_28_28 or k141_31_73 or k141_45_121

Genes: k141_28_28, k141_31_73, k141_3_139, k141_45_121, k141_67_32